One subsystem of 837.83 (emmamglass/PATHGENN), a genome-scale metabolic model of Porphyromonas gingivalis: 18 reactions and 23 genes.
The model file names no subsystems; reactions are grouped by the subsystem or pathway that their identifiers have in BiGG, VMH, KEGG or MetaCyc, so a group may be only a fragment of its pathway.
Gene identifiers with a prefix, such as tsi:TSIB_0147, appear to be sequence matches in KEGG and can belong to other species.

reaction | equation | compartment | EC | gene rule | PMID
Acetate--Coa Ligase (Adp-Forming) | Acetate + ATP + CoA <-> Acetyl-CoA + ADP + Phosphate | cytosol | 6.2.1.13 | tsi:TSIB_0147 | -
pyruvate synthase | CoA + Pyruvate + 2 Oxidizedferredoxin <-> CO2 + Acetyl-CoA + H+ + 2 Reducedferredoxin | cytosol | 1.2.7.-, 1.2.7.1 | pgi:PG_0429 or pgt:PGTDC60_0081 or pgi:PG_0548 or pgn:PGN_1753 or pgt:PGTDC60_1550 or pbf:CFX0092_A0464 | -
Phosphoglucomutase | Glucose-1-phosphate <-> D-glucose-6-phosphate | cytosol | 5.4.2.2, 5.4.2.5 | salx:SALLE_v1c03860 or pgt:PGTDC60_0283 | -
Glucose-6-Phosphate Isomerase | D-glucose-6-phosphate <-> beta-D-Glucose 6-phosphate | cytosol | 5.1.3.15, 5.3.1.9 | pgi:PG_1368 | -
Glucokinase | beta-D-Glucose + ATP <-> beta-D-Glucose 6-phosphate + ADP + H+ | cytosol | 2.7.1.1, 2.7.1.2 | myl:C3E77_01360 or pgt:PGTDC60_0564 | -
Glucose-6-Phosphate Isomerase | beta-D-Glucose 6-phosphate <-> D-fructose-6-phosphate | cytosol | 5.3.1.9 | pgi:PG_1368 | -
ATP:alpha-D-glucose 6-phosphotransferase | ALPHA-D-GLUCOSE + ATP <-> 6-O-phosphonato-alpha-D-glucopyranose + ADP + H+ | cytosol | 2.7.1.1, 2.7.1.2 | myl:C3E77_01360 or pgt:PGTDC60_0564 | -
RXN-6182 | 6-O-phosphonato-alpha-D-glucopyranose <-> 6-O-phosphonato-beta-D-fructofuranose | cytosol | 5.3.1.9 | pgi:PG_1368 | -
D-fructose 1,6-diphosphatase | H2O + 1,6-di-O-phosphonato-beta-D-fructofuranose <-> Phosphate + 6-O-phosphonato-beta-D-fructofuranose | cytosol | 3.1.3.11 | pgn:PGN_0816 | -
2-Phospho-D-glycerate 2,3-phosphomutase | 3-Phosphoglycerate <-> 2-Phospho-D-glycerate | cytosol | 5.4.2.1, 5.4.2.11, 5.4.2.12 | pgi:PG_0130 | -
14-3-2-protein | 2-Phospho-D-glycerate <-> H2O + Phosphoenolpyruvate | cytosol | 4.2.1.11 | pgi:PG_1824 | -
ATP:oxaloacetate carboxy-lyase (transphosphorylating) | ATP + Oxaloacetate <-> ADP + CO2 + Phosphoenolpyruvate | cytosol | 4.1.1.49 | pgi:PG_1676 | -
1,6-Diphosphofructose aldolase | 1,6-di-O-phosphonato-beta-D-fructofuranose <-> Glycerone-phosphate + Glyceraldehyde3-phosphate | cytosol | 4.1.2.13 | pgi:PG_1755 | -
Triosephosphate Isomerase | Glyceraldehyde3-phosphate <-> Glycerone-phosphate | cytosol | 5.3.1.1 | peo:AS203_08950 or pgi:PG_0623 | -
3-phosphoglyceraldehyde dehydrogenase | NAD + Phosphate + Glyceraldehyde3-phosphate <-> 1,3-Bisphospho-D-glycerate + NADH + H+ | cytosol | 1.2.1.12, 1.2.1.59 | pgi:PG_2124 | -
3-PGK | ATP + 3-Phosphoglycerate <-> ADP + 1,3-Bisphospho-D-glycerate | cytosol | 2.7.2.3 | pgi:PG_1677 | -
Aldose 1-epimerase | D-Glucose <-> beta-D-Glucose | cytosol | 5.1.3.3 | pgi:PG_1632 | -
Enzyme N6-(Dihydrolipoyl)Lysine:Nad+ Oxidoreductase; Dihydrolipoyl Dehydrogenase | Dihydrolipoamide-E + NAD <-> Enzyme N6-(lipoyl)lysine + NADH + H+ | cytosol | 1.8.1.4 | pgi:PG_0802 | -

Subsystem: Glycolysis / Gluconeogenesis